One subsystem of 2702.505 (emmamglass/bacterialvaginosis_interactions), a genome-scale metabolic model of Gardnerella vaginalis: 14 reactions and 9 genes.
The model file names no subsystems; reactions are grouped by the subsystem or pathway that their identifiers have in BiGG, VMH, KEGG or MetaCyc, so a group may be only a fragment of its pathway.
The model names genes by KEGG entries, such as lpil:LIP_0154. These are probably homologs, not this organism's own genes.

1. 5-Formyltetrahydrofolate Cyclo-Ligase, EC 6.3.3.2
   5-Formyltetrahydrofolate + ATP => ADP + Phosphate + 5-10-Methenyltetrahydrofolate  (cytosol)
   Genes: lpil:LIP_0154

2. Methenyltetrahydrofolate Cyclohydrolase, EC 3.5.4.9
   H+ + 10-Formyltetrahydrofolate <=> 5-10-Methenyltetrahydrofolate + H2O  (cytosol)
   Genes: gvg:HMPREF0421_20985

3. Methylenetetrahydrofolate Dehydrogenase (Nadp+), EC 1.5.1.5
   NADPH + 5-10-Methenyltetrahydrofolate <=> NADP + 5-10-Methylenetetrahydrofolate  (cytosol)
   Genes: gvg:HMPREF0421_20985

4. 5-Methyltetrahydrofolate:Nad+ Oxidoreductase, EC 1.5.1.20
   5-10-Methylenetetrahydrofolate + NADH + H+ <=> 5-Methyltetrahydrofolate + NAD  (cytosol)
   Genes: gvh:HMPREF9231_0818

5. 5,10-methylenetetrahydrofolate reductase (FADH)-(NADP), EC 1.5.1.20
   NADPH + H+ + 5-10-Methylenetetrahydrofolate <=> NADP + 5-Methyltetrahydrofolate  (cytosol)
   Genes: gvh:HMPREF9231_0818

6. N2-Formyl-N1-(5-phospho-D-ribosyl)glycinamide formyltransferase, EC 2.1.2.2
   N-Formyl-GAR + 2 H+ + Tetrahydrofolate <=> H2O + 5-10-Methenyltetrahydrofolate + GAR  (cytosol)
   Genes: gvg:HMPREF0421_20872

7. 5,6,7,8-Tetrahydrofolate:Nadp+ Oxidoreductase, EC 1.5.1.3
   Folate + 2 NADPH + 2 H+ <=> Tetrahydrofolate + 2 NADP  (cytosol)
   Genes: gvg:HMPREF0421_20548

8. 5,6,7,8-tetrahydrofolate:NADP+ oxidoreductase, EC 1.5.1.3
   NADP + Tetrahydrofolate <=> NADPH + H+ + Dihydrofolate  (cytosol)
   Genes: gvg:HMPREF0421_20548

9. Dihydrofolate:NAD+ oxidoreductase, EC 1.5.1.3
   Dihydrofolate + NAD <=> NADH + H+ + Folate  (cytosol)
   Genes: gvg:HMPREF0421_20548

10. 5,6,7,8-Tetrahydrofolate:NAD+ oxidoreductase, EC 1.5.1.3
   2 NAD + Tetrahydrofolate <=> 2 NADH + 2 H+ + Folate  (cytosol)
   Genes: gvg:HMPREF0421_20548

11. Dihydrofolate:NADP+ oxidoreductase, EC 1.5.1.3
   NADP + Dihydrofolate <=> NADPH + H+ + Folate  (cytosol)
   Genes: gvg:HMPREF0421_20548

12. 5,6,7,8-Tetrahydrofolate:NAD+ oxidoreductase, EC 1.5.1.3
   NADH + H+ + Dihydrofolate <=> NAD + Tetrahydrofolate  (cytosol)
   Genes: gvg:HMPREF0421_20548

13. 10-Formyltetrahydrofolate:L-methionyl-tRNA N-formyltransferase, EC 2.1.2.9
   L-Methionyl-tRNA + 10-Formyltetrahydrofolate <=> N-Formylmethionyl-tRNA + H+ + Tetrahydrofolate  (cytosol)
   Genes: tmr:Tmar_0918 or thep:DYI95_004580 or gvh:HMPREF9231_0777

14. Formate--Tetrahydrofolate Ligase, EC 6.3.4.3
   ATP + Formate + Tetrahydrofolate <=> ADP + Phosphate + 10-Formyltetrahydrofolate  (cytosol)
   Genes: gvg:HMPREF0421_20275

Genes: gvg:HMPREF0421_20548, tmr:Tmar_0918, thep:DYI95_004580, gvh:HMPREF9231_0777, gvh:HMPREF9231_0818, gvg:HMPREF0421_20985, gvg:HMPREF0421_20872, gvg:HMPREF0421_20275, lpil:LIP_0154

Subsystem: One carbon pool by folate